Lactobacillus antri DSM 16041 (Tjmoutinho/Lactobacillus): Nicotinate and nicotinamide metabolism
Organism: Limosilactobacillus antri DSM 16041
11 reactions and 14 genes.
The model file names no subsystems; reactions are grouped by the subsystem or pathway that their identifiers have in BiGG, VMH, KEGG or MetaCyc, so a group may be only a fragment of its pathway.

1. N-Ribosylnicotinamide:orthophosphate ribosyltransferase, EC 2.4.2.1
   Phosphate + N-Ribosylnicotinamide ⇌ H+ + Nicotinamide + Ribose 1-phosphate  (cytosol)
   Genes: 525309_._8_._peg_._2030 or 525309_._8_._peg_._478

2. Nicotinamide amidohydrolase, EC 3.5.1.19, 3.5.1.4
   H2O + Nicotinamide → NH3 + Niacin  (cytosol)
   Genes: 525309_._8_._peg_._1365 or 525309_._8_._peg_._62

3. Nicotinate D-ribonucleoside:orthophosphate ribosyltransferase, EC 2.4.2.1
   Phosphate + Nicotinate D-ribonucleoside ⇌ H+ + Niacin + Ribose 1-phosphate  (cytosol)
   Genes: 525309_._8_._peg_._2030

4. Nicotinate D-ribonucleotide:diphosphate phosphoribosyltransferase, EC 2.4.2.11
   PPi + Nicotinate ribonucleotide ⇌ PRPP + Niacin  (cytosol)
   Genes: 525309_._8_._peg_._1366 or 525309_._8_._peg_._626

5. Nicotinate-nucleotide:pyrophosphate phosphoribosyltransferase (carboxylating), EC 2.4.2.19
   H+ + PRPP + Quinolinate → CO2 + PPi + Nicotinate ribonucleotide  (cytosol)
   Genes: 525309_._8_._peg_._2

6. ATP:nicotinamide-nucleotide adenylyltransferase, EC 2.7.7.1, 2.7.7.18
   ATP + Nicotinate ribonucleotide ⇌ PPi + Deamido-NAD  (cytosol)
   Genes: 525309_._8_._peg_._661 or 525309_._8_._peg_._661

7. deamido-NAD+:ammonia ligase (AMP-forming), EC 6.3.1.5, 6.3.5.1
   ATP + NH3 + Deamido-NAD → NAD + PPi + AMP + 2 H+  (cytosol)
   Genes: 525309_._8_._peg_._625

8. NADPH:NAD+ oxidoreductase (B-specific), EC 1.6.1.1, 1.6.1.2, 1.6.1.3
   NAD + NADPH ⇌ NADH + NADP  (cytosol)
   Genes: (525309_._8_._peg_._1721 or 525309_._8_._peg_._1722) or 525309_._8_._peg_._1720

9. ATP:N-ribosylnicotinamide 5'-phosphotransferase, EC 2.7.1.22
   ATP + N-Ribosylnicotinamide ⇌ ADP + H+ + Nicotinamide ribonucleotide  (cytosol)
   Genes: 525309_._8_._peg_._1244

10. ATP:nicotinamide-nucleotide adenylyltransferase, EC 2.7.7.1, 2.7.7.18
   ATP + Nicotinamide ribonucleotide ⇌ NAD + PPi  (cytosol)
   Genes: 525309_._8_._peg_._661

11. ATP:NAD+ 2'-phosphotransferase, EC 2.7.1.23
   ATP + NAD ⇌ NADP + ADP + H+  (cytosol)
   Genes: 525309_._8_._peg_._1682